allOutput (diCenzo-GC/S_meliloti_pSymA_swapping), a genome-scale metabolic model of an organism or community that the file does not name: subsystems with one or two reactions
The model file names no subsystems; reactions are grouped by the subsystem or pathway that their identifiers have in BiGG, VMH, KEGG or MetaCyc, so a group may be only a fragment of its pathway.

1. pyrophosphate-energized proton pump, EC 3.6.1.1
   H2O [cytosol] + PPi [cytosol] -> H+ [cytosol] + 2 Phosphate [cytosol] + H+ [extracellular space]
   Genes: Annotated_BL225C.CDS.7984
2. Pyrophosphate phosphohydrolase, EC 3.6.1.1
   H2O + PPi -> 2 H+ + 2 Phosphate  (cytosol)
   Genes: Annotated_BL225C.CDS.10049
Subsystem: (aminomethyl)phosphonate degradation

1. Phosphonoacetate phosphonohydrolase, EC 3.11.1.2
   H2O + Fosfonet <-> Phosphate + Acetate  (cytosol)
   Genes: Annotated_BL225C.CDS.12420
2. (2-Aminoethyl)phosphonate:pyruvate aminotransferase, EC 2.6.1.37
   Pyruvate + Ciliatine <-> L-Alanine + Phosphonoacetaldehyde  (cytosol)
   Genes: Annotated_BL225C.CDS.12421
Subsystem: Phosphonate and phosphinate metabolism

1. Formamide amidohydrolase, EC 3.5.1.49
   H2O + Formamide <-> Formate + NH3  (cytosol)
   Genes: Annotated_BL225C.CDS.8895
2. (5-Glutamyl)-peptide:amino-acid 5-glutamyltransferase, EC 2.3.2.2
   L-Glutamate + L-3-Cyanoalanine <-> H2O + gamma-Glutamyl-beta-cyanoalanine  (cytosol)
   Genes: Annotated_BL225C.CDS.13445
Subsystem: Cyanoamino acid metabolism

1. UDP galactose:undecaprenyl-phosphate galactose phosphotransferase, EC 2.7.8.6
   Undecaprenylphosphate + UDP-galactose <-> UMP + alpha-D-Galactosyl-diphosphoundecaprenol  (cytosol)
   Genes: Annotated_BL225C.CDS.12329
Subsystem: succinoglycan biosynthesis

1. L-Glutamate:methylamine ligase (ADP-forming), EC 6.3.4.12
   ATP + L-Glutamate + Methanamine <-> H+ + Phosphate + ADP + N5-Methyl-L-glutamine  (cytosol)
   Genes: Annotated_BL225C.CDS.10332
Subsystem: superpathway of trimethylamine degradation

1. L-Aspartate-4-semialdehyde hydro-lyase (adding pyruvate and, EC 4.2.1.52
   Pyruvate + L-Aspartate4-semialdehyde -> 2 H2O + H+ + Dihydrodipicolinate  (cytosol)
   Genes: Annotated_BL225C.CDS.11354 or Annotated_BL225C.CDS.7823 or Annotated_BL225C.CDS.13234 or Annotated_BL225C.CDS.13597
Subsystem: L-lysine biosynthesis I

1. 2,5-Dihydro-5-oxofuran-2-acetate lyase (decyclizing), EC 5.5.1.1
   Muconolactone <-> H+ + cis,cis-Muconate  (cytosol)
   Genes: Annotated_BL225C.CDS.8720
Subsystem: catechol degradation to beta-ketoadipate

1. Molybdate ABC transport, EC 3.6.3.29, 3.A.1.8.-
   Molybdate [extracellular space] + H2O [cytosol] + ATP [cytosol] -> H+ [cytosol] + Phosphate [cytosol] + ADP [cytosol] + Molybdate [cytosol]
   Genes: Annotated_BL225C.CDS.9889 and Annotated_BL225C.CDS.2974 and Annotated_BL225C.CDS.9891
Subsystem: molybdenum cofactor biosynthesis

1. 1,4-dihydroxy-2-naphthoate octaprenyltransferase, EC 2.5.1.74
   H+ + 1-4-Dihydroxy-2-naphthoate + Farnesylfarnesylgeraniol -> PPi + CO2 + 2-Demethylmenaquinol 8  (cytosol)
   Genes: unknown gene
2. GTP 7,8-8,9-dihydrolase, EC 3.5.4.16
   H2O + GTP -> H+ + Formate + 7,8-Dihydroneopterin 3'-triphosphate  (cytosol)
   Genes: Annotated_BL225C.CDS.8189
Subsystem: superpathway of chorismate metabolism

1. enoyl-[acyl-carrier-protein] reductase (NADH) (n-C16:0), EC 1.3.1.9
   NADH + H+ + (2E)-Hexadecenoyl-[acp] -> NAD + Palmitoyl-ACP  (cytosol)
   Genes: Annotated_BL225C.CDS.7655 and Annotated_BL225C.CDS.10487
2. fatty-acyl-ACP hydrolase, EC 3.1.2.14
   H2O + Palmitoyl-ACP -> H+ + ACP + Palmitate  (cytosol)
   Genes: Annotated_BL225C.CDS.7344
Subsystem: superpathway of fatty acid biosynthesis II (plant)

1. heptosyltransferase I (LPS core synthesis), EC 2.4.-.-
   ADP-L-glycero-D-manno-heptose + kdo2-lipid a -> ADP + heptosyl-kdo2-lipidA  (cytosol)
   Genes: unknown gene
2. heptosyltransferase II (LPS core synthesis), EC 2.-.-.-
   ADP-L-glycero-D-manno-heptose + heptosyl-kdo2-lipidA -> ADP + heptosyl-heptosyl-kdo2-lipidA  (cytosol)
   Genes: unknown gene
Subsystem: Lipid A-core biosynthesis (E. coli K-12)

1. Malate NAD oxidoreductase decarboxylating, EC 1.1.1.83
   NAD + D-Malate -> NADH + Pyruvate + CO2  (cytosol)
   Genes: Annotated_BL225C.CDS.10619 and Annotated_BL225C.CDS.10619
2. Acetoacetate:CoA ligase (AMP-forming), EC 6.2.1.16
   CoA + H+ + ATP + Acetoacetate -> PPi + AMP + Acetoacetyl-CoA  (cytosol)
   Genes: (Annotated_BL225C.CDS.7472 or Annotated_BL225C.CDS.11220) or ((Annotated_BL225C.CDS.7927 or Annotated_BL225C.CDS.7267 or Annotated_BL225C.CDS.7644 or Annotated_BL225C.CDS.8576))
Subsystem: Butanoate metabolism

1. Acetyl-CoA:orthophosphate acetyltransferase, EC 2.3.1.8
   H+ + Phosphate + Acetyl-CoA <-> CoA + Acetylphosphate  (cytosol)
   Genes: Annotated_BL225C.CDS.12426 or (Annotated_BL225C.CDS.11280)
2. ATP:acetate phosphotransferase, EC 2.7.2.1, 2.7.2.15
   H+ + ATP + Acetate <-> ADP + Acetylphosphate  (cytosol)
   Genes: Annotated_BL225C.CDS.12540 or (Annotated_BL225C.CDS.11281)
Subsystem: Taurine and hypotaurine metabolism

1. Superoxide:superoxide oxidoreductase, EC 1.15.1.1
   2 O2- -> O2 + H2O2  (cytosol)
   Genes: Annotated_BL225C.CDS.7730 or Annotated_BL225C.CDS.7862
Subsystem: superoxide radicals degradation

1. Succinate:(acceptor) oxidoreductase, EC 1.3.99.1
   FADH2 + Fumarate <-> FAD + Succinate  (cytosol)
   Genes: Annotated_BL225C.CDS.10030 and Annotated_BL225C.CDS.10031 and Annotated_BL225C.CDS.10032 and Annotated_BL225C.CDS.10033
Subsystem: Carbon fixation pathways in prokaryotes

1. L-Tryptophan decarboxy-lyase, EC 4.1.1.105, 4.1.1.28
   H+ + L-Tryptophan -> CO2 + Tryptamine  (cytosol)
   Genes: Annotated_BL225C.CDS.13690
2. Indole-3-acetamide amidohydrolase, EC 3.5.1.4
   H2O + Indole-3-acetamide -> NH3 + Indoleacetate  (cytosol)
   Genes: Annotated_BL225C.CDS.11770
Subsystem: Tryptophan metabolism

1. salicylate,NADH:oxygen oxidoreductase (1-hydroxylating,, EC 1.14.13.1
   NADH + 2 H+ + SALC + O2 -> NAD + H2O + CO2 + Catechol  (cytosol)
   Genes: Annotated_BL225C.CDS.8252
Subsystem: Dioxin degradation

1. D-Glucose-6-phosphate:NADP+ 1-oxoreductase, EC 1.1.1.363, 1.1.1.49
   NADP + D-glucose-6-phosphate <-> NADPH + H+ + 6-phospho-D-glucono-1-5-lactone  (cytosol)
   Genes: Annotated_BL225C.CDS.7456
Subsystem: pentose phosphate pathway (oxidative branch) I

1. UDPglucose:D-glucose-6-phosphate 1-alpha-D-glucosyltransferase, EC 2.4.1.15
   UDP-glucose + D-glucose-6-phosphate <-> UDP + Trehalose 6-phosphate  (cytosol)
   Genes: Annotated_BL225C.CDS.11064
Subsystem: trehalose biosynthesis I

1. Choline sulfate sulfohydrolase, EC 3.1.6.6
   H2O + Choline sulfate -> H+ + Sulfate + Choline  (cytosol)
   Genes: Annotated_BL225C.CDS.7706
Subsystem: choline-O-sulfate degradation

1. (S)-3-Hydroxy-3-methylglutaryl-CoA acetoacetate-lyase, EC 4.1.3.4
   HMG-CoA <-> Acetyl-CoA + Acetoacetate  (cytosol)
   Genes: Annotated_BL225C.CDS.12684
2. 3 Hydroxybutanoate NAD oxidoreductase, EC 1.1.1.30
   NAD + (R)-3-Hydroxybutanoate <-> NADH + H+ + Acetoacetate  (cytosol)
   Genes: Annotated_BL225C.CDS.12267
Subsystem: Synthesis and degradation of ketone bodies

1. D-Arabinose-5-phosphate ketol-isomerase, EC 5.3.1.13
   D-Arabinose5-phosphate <-> D-Ribulose5-phosphate  (cytosol)
   Genes: (Annotated_BL225C.CDS.7339) or (Annotated_BL225C.CDS.12803)
Subsystem: superpathway of (Kdo)2-lipid A biosynthesis

1. 2-Aminoadipate 6-semialdehyde, EC 1.4.1.18
   2-Aminoadipate 6-semialdehyde -> H2O + H+ + delta1-Piperideine-6-L-carboxylate  (cytosol)
   Genes: unknown gene (can also be spontaneous)
Subsystem: Tropane, piperidine and pyridine alkaloid biosynthesis

1. 2-Methylpropanoyl-CoA:(acceptor) 2,3-oxidoreductase, EC 1.3.8.-
   FADH2 + Methacrylyl-CoA -> FAD + Isobutyryl-CoA  (cytosol)
   Genes: Annotated_BL225C.CDS.13489
Subsystem: L-valine degradation I

1. 4-Nitrophenyl phosphate phosphohydrolase, EC 3.1.3.1, 3.1.3.2, 3.1.3.41
   H2O + 4-Nitrophenyl phosphate -> H+ + Phosphate + PNP  (cytosol)
   Genes: (Annotated_BL225C.CDS.8025 or Annotated_BL225C.CDS.9946) or (Annotated_BL225C.CDS.12810 or Annotated_BL225C.CDS.6990)
Subsystem: Aminobenzoate degradation

1. Isochorismate pyruvate-hydrolase, EC 3.3.2.1
   H2O + Isochorismate -> Pyruvate + 2,3-Dihydroxy-2,3-dihydrobenzoate  (cytosol)
   Genes: Annotated_BL225C.CDS.5408
Subsystem: Biosynthesis of siderophore group nonribosomal peptides

1. ATP:selenide, water phosphotransferase, EC 2.7.9.3
   H2O + ATP + Selenide <-> 2 H+ + Phosphate + AMP + Selenophosphate  (cytosol)
   Genes: Annotated_BL225C.CDS.10942
Subsystem: Selenocompound metabolism

1. L-2-amino-3-oxobutanoate decarboxylation (spontaneous)
   H+ + L-2-Amino-acetoacetate -> CO2 + Aminoacetone  (cytosol)
   Genes: unknown gene (can also be spontaneous)
Subsystem: aminopropanol phosphate biosynthesis II

1. rxn03906, EC 1.14.13.1, 1.14.13.135
   NADH + 2 H+ + O2 + 1-Hydroxy-2-naphthoate -> NAD + H2O + CO2 + 1,2-Naphthalenediol  (cytosol)
   Genes: Annotated_BL225C.CDS.8252
Subsystem: Polycyclic aromatic hydrocarbon degradation

1. FMNH2:NAD+ oxidoreductase, EC 1.5.1.-, 1.5.1.29, 1.5.1.39
   NADH + H+ + FMN -> NAD + FMNH2  (cytosol)
   Genes: Annotated_BL225C.CDS.13457
2. FMNH2:NADP+ oxidoreductase, EC 1.5.1.-, 1.5.1.29, 1.5.1.38
   NADPH + H+ + FMN -> NADP + FMNH2  (cytosol)
   Genes: Annotated_BL225C.CDS.13457
Subsystem: Butirosin and neomycin biosynthesis

1. fatty-acid--CoA ligase (tetradecanoate), EC 6.2.1.3
   CoA + H+ + ATP + Myristic acid -> PPi + AMP + Myristoyl-CoA  (cytosol)
   Genes: Annotated_BL225C.CDS.7927 or Annotated_BL225C.CDS.7267 or Annotated_BL225C.CDS.7644 or Annotated_BL225C.CDS.8576
2. fatty-acid--CoA ligase (octadecanoate), EC 6.2.1.3
   CoA + H+ + ATP + ocdca -> PPi + AMP + strcoa  (cytosol)
   Genes: Annotated_BL225C.CDS.7927 or Annotated_BL225C.CDS.7267 or Annotated_BL225C.CDS.7644 or Annotated_BL225C.CDS.8576
Subsystem: long-chain fatty acid activation

1. dihydoorotic acid dehydrogenase (quinone8), EC 1.3.3.1, 1.3.5.2
   Ubiquinone-8 + S-Dihydroorotate -> Orotate + Ubiquinol-8  (cytosol)
   Genes: Annotated_BL225C.CDS.7316
Subsystem: superpathway of histidine, purine, and pyrimidine biosynthesis

1. glycerol-3-phosphate dehydrogenase (ubiquinone-8), EC 1.1.5.3, 1.1.99.5
   Ubiquinone-8 + Glycerol-3-phosphate -> Glycerone-phosphate + Ubiquinol-8  (cytosol)
   Genes: Annotated_BL225C.CDS.9976
2. glycerol-3-phosphate dehydrogenase (demethylmenaquinone-8), EC 1.1.5.3, 1.1.99.5
   Glycerol-3-phosphate + 2-Demethylmenaquinone 8 -> Glycerone-phosphate + 2-Demethylmenaquinol 8  (cytosol)
   Genes: Annotated_BL225C.CDS.9976
Subsystem: glycerol-3-phosphate to cytochrome bo oxidase electron transfer

1. NADH dehydrogenase (ubiquinone-8 ), EC 1.6.5.2, 1.6.5.3, 1.6.5.9
   NADH + Ubiquinone-8 + H+ -> NAD + Ubiquinol-8  (cytosol)
   Genes: Annotated_BL225C.CDS.9031 or Annotated_BL225C.CDS.12248
Subsystem: aerobic respiration I (cytochrome c)

1. ATP synthase (four protons for one ATP), EC 3.6.3.14, 7.1.2.2
   Phosphate [cytosol] + 4 H+ [extracellular space] + ADP [cytosol] <-> H2O [cytosol] + 3 H+ [cytosol] + ATP [cytosol]
   Genes: Annotated_BL225C.CDS.7593 and Annotated_BL225C.CDS.3096 and (Annotated_BL225C.CDS.7595 or Annotated_BL225C.CDS.7594) and Annotated_BL225C.CDS.7591 and Annotated_BL225C.CDS.9995 and Annotated_BL225C.CDS.9996 and Annotated_BL225C.CDS.9997 and Annotated_BL225C.CDS.7592 and Annotated_BL225C.CDS.3092
Subsystem: ATP biosynthesis

1. stearoyl-glycerol-3-phosphate O-acyltransferase, EC 2.3.1.15
   Glycerol-3-phosphate + strcoa -> CoA + 1-octadecanoyl-sn-glycerol 3-phosphate  (cytosol)
   Genes: Annotated_BL225C.CDS.1000 and Annotated_BL225C.CDS.7988
Subsystem: superpathway of phospholipid biosynthesis I (bacteria)